# Metabolic pathways - Thalassobaculum sp. OXR-137 (part 4 of 8)
KEGG pathway thar01100
Organism: Thalassobaculum sp. OXR-137 (Prokaryotes > Bacteria > Alphaproteobacteria > Thalassobaculum)
The steps and any description are KEGG's general ones. This genome's genes are matched to them by orthology.

[Pentose phosphate pathway (Pentose phosphate cycle) (module M00004, partly present)]
5) From the product of step 3: D-Ribulose 5-phosphate <=> D-Ribose 5-phosphate. Reaction R01056 (rpiB), as in step 5 of module M00007.
6) D-Ribose 5-phosphate + D-Xylulose 5-phosphate <=> Sedoheptulose 7-phosphate + D-Glyceraldehyde 3-phosphate. Reaction R01641 (T8K17_08695, T8K17_08700, tkt), as in step 3 of module M00007.
7) Sedoheptulose 7-phosphate + D-Glyceraldehyde 3-phosphate <=> D-Erythrose 4-phosphate + D-Fructose 6-phosphate. Reaction R08575 (fsa, T8K17_08660), as in step 2 of module M00007.
8) D-Erythrose 4-phosphate + D-Xylulose 5-phosphate <=> D-Fructose 6-phosphate + D-Glyceraldehyde 3-phosphate. Reaction R01067 (T8K17_08695, T8K17_08700, tkt), as in step 1 of module M00007.
9) D-Fructose 6-phosphate <=> alpha-D-Glucose 6-phosphate. Reaction R13199 (T8K17_05845), as in step 2 of module M00001.
10) alpha-D-Glucose 6-phosphate <=> beta-D-Glucose 6-phosphate (R02739, EC 5.3.1.9). Catalysed by glucose-6-phosphate isomerase: T8K17_05845.

[Cobalamin biosynthesis, cobyrinate a,c-diamide => cobalamin (module M00122, partly present)]
1) Cob(II)yrinate a,c diamide <=> Adenosyl cobyrinate a,c diamide. 2 ATP + 2 Cob(II)yrinate a,c diamide + [Reduced NADPH---hemoprotein reductase] <=> 2 Triphosphate + 2 Adenosyl cobyrinate a,c diamide + [Oxidized NADPH---hemoprotein reductase] (R12184, EC 2.5.1.17). Catalysed by cob(I)alamin adenosyltransferase: T8K17_06190; cob(I)alamin adenosyltransferase: cobO (T8K17_20150).
2) Adenosyl cobyrinate a,c diamide <=> Adenosyl cobyrinate hexaamide. Adenosyl cobyrinate a,c diamide + 4 L-Glutamine + 4 ATP + 4 H2O <=> Adenosyl cobyrinate hexaamide + 4 L-Glutamate + 4 Orthophosphate + 4 ADP (R05225, EC 6.3.5.10). Catalysed by adenosylcobyric acid synthase: T8K17_20160.
3) Adenosyl cobyrinate hexaamide <=> Adenosyl cobinamide. ATP + Adenosyl cobyrinate hexaamide + (R)-1-Aminopropan-2-ol <=> ADP + Orthophosphate + Adenosyl cobinamide (R07302, EC 6.3.1.10). Catalysed by adenosylcobinamide-phosphate synthase: cbiB (T8K17_20155).
4) Adenosyl cobinamide <=> Adenosyl cobinamide phosphate. Adenosyl cobinamide + ATP <=> Adenosyl cobinamide phosphate + ADP (R05221, EC 2.7.1.156). Catalysed by adenosylcobinamide kinase / adenosylcobinamide-phosphate guanylyltransferase: cobU (T8K17_02085). Alternatively: Adenosyl cobinamide + GTP <=> Adenosyl cobinamide phosphate + GDP (R06558, EC 2.7.1.156). Catalysed by adenosylcobinamide kinase / adenosylcobinamide-phosphate guanylyltransferase: cobU.
  Alternative to steps 3-4: Adenosyl cobyrinate hexaamide <=> Adenosyl cobinamide phosphate. Adenosyl cobyrinate hexaamide + D-1-Aminopropan-2-ol O-phosphate + ATP <=> Adenosyl cobinamide phosphate + ADP + Orthophosphate (R06529, EC 6.3.1.10). Catalysed by adenosylcobinamide-phosphate synthase: cbiB.
5) Adenosyl cobinamide phosphate <=> Adenosine-GDP-cobinamide. Adenosyl cobinamide phosphate + GTP <=> Adenosine-GDP-cobinamide + Diphosphate (R05222, EC 2.7.7.62). Catalysed by adenosylcobinamide kinase / adenosylcobinamide-phosphate guanylyltransferase: cobU.
6) New starting compound: Dimethylbenzimidazole <=> N1-(5-Phospho-alpha-D-ribosyl)-5,6-dimethylbenzimidazole. Nicotinate D-ribonucleotide + Dimethylbenzimidazole <=> Nicotinate + N1-(5-Phospho-alpha-D-ribosyl)-5,6-dimethylbenzimidazole + H+ (R04148, EC 2.4.2.21). Catalysed by nicotinate-nucleotide--dimethylbenzimidazole phosphoribosyltransferase: cobT (T8K17_03645).
7) N1-(5-Phospho-alpha-D-ribosyl)-5,6-dimethylbenzimidazole <=> alpha-Ribazole. Reaction R04594. No gene is listed for this step.
8) Adenosine-GDP-cobinamide + alpha-Ribazole <=> Cobamide coenzyme. Cobamide coenzyme + GMP <=> Adenosine-GDP-cobinamide + alpha-Ribazole (R05223, EC 2.7.8.26). Catalysed by adenosylcobinamide-GDP ribazoletransferase: cobS (T8K17_03640).

[Photorespiration (module M00532, partly present)]
1) D-Ribulose 1,5-bisphosphate <=> 2-Phosphoglycolate + 3-Phospho-D-glycerate. Reaction R03140. No gene is listed for this step.
2) 2-Phosphoglycolate <=> Glycolate. 2-Phosphoglycolate + H2O <=> Glycolate + Orthophosphate (R01334, EC 3.1.3.18). Catalysed by phosphoglycolate phosphatase: T8K17_14265, T8K17_18290, T8K17_22250, T8K17_24575.
3) Glycolate + Oxygen <=> Glyoxylate + Hydrogen peroxide (R00475, EC 1.1.3.15). Catalysed by glycolate dehydrogenase FAD-linked subunit: T8K17_23810; glycolate dehydrogenase FAD-binding subunit: T8K17_23805; glycolate dehydrogenase iron-sulfur subunit: glcF (T8K17_23800).
4) Hydrogen peroxide => Oxygen. 2 Hydrogen peroxide <=> Oxygen + 2 H2O (R00009, EC 1.11.1.6). Catalysed by catalase: T8K17_09895.
5) From the product of step 3: Glyoxylate + L-Glutamate <=> 2-Oxoglutarate + Glycine. Glycine + 2-Oxoglutarate <=> Glyoxylate + L-Glutamate (R00372, EC 2.6.1.44). Catalysed by alanine-glyoxylate transaminase / serine-glyoxylate transaminase / serine-pyruvate transaminase: T8K17_03965, T8K17_06565, T8K17_10055.
  Alternative to step 5: Glyoxylate <=> Glycine. L-Alanine + Glyoxylate <=> Pyruvate + Glycine (R00369, EC 2.6.1.44). Catalysed by alanine-glyoxylate transaminase / serine-glyoxylate transaminase / serine-pyruvate transaminase: T8K17_03965, T8K17_06565, T8K17_10055.
6) Glycine <=> L-Serine. Reaction R00945 (T8K17_04150, glyA), as in step 1 of module M00140.
7) L-Serine + Glyoxylate <=> Hydroxypyruvate + Glycine (R00588, EC 2.6.1.45). Catalysed by alanine-glyoxylate transaminase / serine-glyoxylate transaminase / serine-pyruvate transaminase: T8K17_03965, T8K17_06565, T8K17_10055.
8) Hydroxypyruvate <=> D-Glycerate. D-Glycerate + NAD+ <=> Hydroxypyruvate + NADH + H+ (R01388, EC 1.1.1.26, 1.1.1.81). Catalysed by glyoxylate reductase: T8K17_03595; glyoxylate/hydroxypyruvate reductase: T8K17_08145, T8K17_08150. Alternatively: D-Glycerate + NADP+ <=> Hydroxypyruvate + NADPH + H+ (R01392, EC 1.1.1.79, 1.1.1.81). Catalysed by glyoxylate/hydroxypyruvate reductase: T8K17_08145, T8K17_08150.
9) D-Glycerate <=> 3-Phospho-D-glycerate. Reaction R01514. No gene is listed for this step.
10) From the product of step 7: Glycine <=> Ammonia. Reaction R01221 (gcvP, lpdA, gcvT, gcvH), as in step 4 of module M00621.

[Riboflavin biosynthesis, plants and bacteria, GTP => riboflavin/FMN/FAD (module M00125, partly present)]
1) GTP <=> 2,5-Diamino-6-(5-phospho-D-ribosylamino)pyrimidin-4(3H)-one. GTP + 4 H2O <=> Formate + 2,5-Diamino-6-(5-phospho-D-ribosylamino)pyrimidin-4(3H)-one + 2 Orthophosphate (R00425, EC 3.5.4.25). Catalysed by GTP cyclohydrolase II: ribA (T8K17_04815); 3,4-dihydroxy 2-butanone 4-phosphate synthase / GTP cyclohydrolase II: ribB (T8K17_18790).
2) 2,5-Diamino-6-(5-phospho-D-ribosylamino)pyrimidin-4(3H)-one <=> 5-Amino-6-(5'-phosphoribosylamino)uracil. 2,5-Diamino-6-(5-phospho-D-ribosylamino)pyrimidin-4(3H)-one + H2O <=> 5-Amino-6-(5'-phosphoribosylamino)uracil + Ammonia (R03459, EC 3.5.4.26). Catalysed by diaminohydroxyphosphoribosylaminopyrimidine deaminase / 5-amino-6-(5-phosphoribosylamino)uracil reductase: ribD (T8K17_18800).
3) 5-Amino-6-(5'-phosphoribosylamino)uracil <=> 5-Amino-6-(5'-phospho-D-ribitylamino)uracil. 5-Amino-6-(5'-phospho-D-ribitylamino)uracil + NADP+ <=> 5-Amino-6-(5'-phosphoribosylamino)uracil + NADPH + H+ (R03458, EC 1.1.1.193). Catalysed by diaminohydroxyphosphoribosylaminopyrimidine deaminase / 5-amino-6-(5-phosphoribosylamino)uracil reductase: ribD.
4) 5-Amino-6-(5'-phospho-D-ribitylamino)uracil <=> 5-Amino-6-(1-D-ribitylamino)uracil. Reaction R07280. No gene is listed for this step.
5) New starting compound: D-Ribulose 5-phosphate <=> L-3,4-Dihydroxybutan-2-one 4-phosphate. D-Ribulose 5-phosphate <=> L-3,4-Dihydroxybutan-2-one 4-phosphate + Formate (R07281, EC 4.1.99.12). Catalysed by 3,4-dihydroxy 2-butanone 4-phosphate synthase / GTP cyclohydrolase II: ribB.
6) 5-Amino-6-(1-D-ribitylamino)uracil + L-3,4-Dihydroxybutan-2-one 4-phosphate <=> 6,7-Dimethyl-8-(D-ribityl)lumazine. 5-Amino-6-(1-D-ribitylamino)uracil + L-3,4-Dihydroxybutan-2-one 4-phosphate <=> 6,7-Dimethyl-8-(D-ribityl)lumazine + 2 H2O + Orthophosphate (R04457, EC 2.5.1.78). Catalysed by 6,7-dimethyl-8-ribityllumazine synthase: T8K17_14960, ribH (T8K17_18785).
7) 6,7-Dimethyl-8-(D-ribityl)lumazine <=> Riboflavin. 2 6,7-Dimethyl-8-(D-ribityl)lumazine <=> Riboflavin + 5-Amino-6-(1-D-ribitylamino)uracil (R00066, EC 2.5.1.9). Catalysed by riboflavin synthase: T8K17_18795.
8) Riboflavin <=> FMN. ATP + Riboflavin <=> ADP + FMN (R00549, EC 2.7.1.26). Catalysed by riboflavin kinase / FMN adenylyltransferase: T8K17_05815.
9) FMN <=> FAD. ATP + FMN <=> Diphosphate + FAD (R00161, EC 2.7.7.2). Catalysed by riboflavin kinase / FMN adenylyltransferase: T8K17_05815.

[Ethylmalonyl pathway (module M00373, partly present)]
1) Acetyl-CoA <=> Acetoacetyl-CoA. Reaction R00238 (T8K17_00765, T8K17_02290, T8K17_10010, T8K17_20015), as in step 28 of module M00087.
2) Acetoacetyl-CoA <=> (R)-3-Hydroxybutanoyl-CoA. (R)-3-Hydroxybutanoyl-CoA + NADP+ <=> Acetoacetyl-CoA + NADPH + H+ (R01977, EC 1.1.1.36). Catalysed by acetoacetyl-CoA reductase: phbB (T8K17_02295).
3) (R)-3-Hydroxybutanoyl-CoA <=> Crotonoyl-CoA. (R)-3-Hydroxybutanoyl-CoA <=> Crotonoyl-CoA + H2O (R03027, EC 4.2.1.55). Catalysed by 3-hydroxybutyryl-CoA dehydratase: T8K17_05810.
4) Crotonoyl-CoA <=> (2S)-Ethylmalonyl-CoA. Reaction R09291. No gene is listed for this step.
5) (2S)-Ethylmalonyl-CoA <=> (2R)-Ethylmalonyl-CoA (R09979, EC 5.1.99.1). Catalysed by methylmalonyl-CoA/ethylmalonyl-CoA epimerase: mce.
6) (2R)-Ethylmalonyl-CoA <=> (2S)-Methylsuccinyl-CoA. Reaction R09292. No gene is listed for this step.
7) (2S)-Methylsuccinyl-CoA <=> 2-Methylfumaryl-CoA. (2S)-Methylsuccinyl-CoA + Electron-transferring flavoprotein <=> 2-Methylfumaryl-CoA + Reduced electron-transferring flavoprotein (R09293, EC 1.3.8.12). Catalysed by (2S)-methylsuccinyl-CoA dehydrogenase: T8K17_03760.
8) 2-Methylfumaryl-CoA <=> L-erythro-3-Methylmalyl-CoA. Reaction R05076. No gene is listed for this step.
9) L-erythro-3-Methylmalyl-CoA <=> Propanoyl-CoA + Glyoxylate. Reaction R00934. No gene is listed for this step.
10) Glyoxylate <=> L-Malyl-CoA. Reaction R00473. No gene is listed for this step.
11) L-Malyl-CoA <=> (S)-Malate. Reaction R10612. No gene is listed for this step.
12) From the product of step 9: Propanoyl-CoA <=> (S)-Methylmalonyl-CoA. Reaction R01859 (T8K17_24555, T8K17_24560), as in step 1 of module M00741.
13) (S)-Methylmalonyl-CoA <=> (R)-Methylmalonyl-CoA. Reaction R02765 (mce), as in step 2 of module M00741.
14) (R)-Methylmalonyl-CoA <=> Succinyl-CoA. Reaction R00833 (T8K17_10855, scpA), as in step 3 of module M00741.

[Pimeloyl-ACP biosynthesis, BioC-BioH pathway, malonyl-ACP => pimeloyl-ACP (module M00572, partly present)]
1) Malonyl-[acyl-carrier protein] <=> Malonyl-[acp] methyl ester. Reaction R09543. No gene is listed for this step.
2) Malonyl-[acp] methyl ester <=> 3-Ketoglutaryl-[acp] methyl ester. Malonyl-[acp] methyl ester + Malonyl-[acyl-carrier protein] <=> 3-Ketoglutaryl-[acp] methyl ester + CO2 + Acyl-carrier protein (R10115, EC 2.3.1.179, 2.3.1.41). Catalysed by 3-oxoacyl-[acyl-carrier-protein] synthase I: fabB; 3-oxoacyl-[acyl-carrier-protein] synthase II: fabF.
3) 3-Ketoglutaryl-[acp] methyl ester <=> 3-Hydroxyglutaryl-[acp] methyl ester. 3-Ketoglutaryl-[acp] methyl ester + NADPH + H+ <=> 3-Hydroxyglutaryl-[acp] methyl ester + NADP+ (R10116, EC 1.1.1.100). Catalysed by 3-oxoacyl-[acyl-carrier protein] reductase: T8K17_01115, T8K17_01200, T8K17_14615, fabG, T8K17_20285, T8K17_20475.
4) 3-Hydroxyglutaryl-[acp] methyl ester <=> Enoylglutaryl-[acp] methyl ester. 3-Hydroxyglutaryl-[acp] methyl ester <=> Enoylglutaryl-[acp] methyl ester + H2O (R10117, EC 4.2.1.59). Catalysed by 3-hydroxyacyl-[acyl-carrier-protein] dehydratase: fabZ.
5) Enoylglutaryl-[acp] methyl ester <=> Glutaryl-[acp] methyl ester. Enoylglutaryl-[acp] methyl ester + NADPH + H+ <=> Glutaryl-[acp] methyl ester + NADP+ (R10118, EC 1.3.1.10). Catalysed by enoyl-[acyl-carrier protein] reductase I: T8K17_05880, fabI.
6) Glutaryl-[acp] methyl ester <=> 3-Ketopimeloyl-[acp] methyl ester. Glutaryl-[acp] methyl ester + Malonyl-[acyl-carrier protein] <=> 3-Ketopimeloyl-[acp] methyl ester + CO2 + Acyl-carrier protein (R10119, EC 2.3.1.179, 2.3.1.41). Catalysed by 3-oxoacyl-[acyl-carrier-protein] synthase I: fabB; 3-oxoacyl-[acyl-carrier-protein] synthase II: fabF.
7) 3-Ketopimeloyl-[acp] methyl ester <=> 3-Hydroxypimeloyl-[acp] methyl ester. 3-Ketopimeloyl-[acp] methyl ester + NADPH + H+ <=> 3-Hydroxypimeloyl-[acp] methyl ester + NADP+ (R10120, EC 1.1.1.100). Catalysed by 3-oxoacyl-[acyl-carrier protein] reductase: T8K17_01115, T8K17_01200, T8K17_14615, fabG, T8K17_20285, T8K17_20475.
8) 3-Hydroxypimeloyl-[acp] methyl ester <=> Enoylpimeloyl-[acp] methyl ester. 3-Hydroxypimeloyl-[acp] methyl ester <=> Enoylpimeloyl-[acp] methyl ester + H2O (R10121, EC 4.2.1.59). Catalysed by 3-hydroxyacyl-[acyl-carrier-protein] dehydratase: fabZ.
9) Enoylpimeloyl-[acp] methyl ester <=> Pimeloyl-[acyl-carrier protein] methyl ester. Enoylpimeloyl-[acp] methyl ester + NADPH + H+ <=> Pimeloyl-[acyl-carrier protein] methyl ester + NADP+ (R10122, EC 1.3.1.10). Catalysed by enoyl-[acyl-carrier protein] reductase I: T8K17_05880, fabI.
10) Pimeloyl-[acyl-carrier protein] methyl ester <=> Pimeloyl-[acyl-carrier protein]. Reaction R09725. No gene is listed for this step.

[De novo pyrimidine biosynthesis, glutamine (+ PRPP) => UMP (module M00051, partly present)]
1) L-Glutamine <=> Carbamoyl phosphate. 2 ATP + L-Glutamine + HCO3- + H2O <=> 2 ADP + Orthophosphate + L-Glutamate + Carbamoyl phosphate (R00575, EC 6.3.5.5). Catalysed by carbamoyl-phosphate synthase large subunit: carB (T8K17_10335); carbamoyl-phosphate synthase small subunit: carA (T8K17_10330).
2) Carbamoyl phosphate <=> N-Carbamoyl-L-aspartate. Carbamoyl phosphate + L-Aspartate <=> Orthophosphate + N-Carbamoyl-L-aspartate (R01397, EC 2.1.3.2). Catalysed by aspartate carbamoyltransferase catalytic subunit: T8K17_20385.
3) N-Carbamoyl-L-aspartate <=> (S)-Dihydroorotate. (S)-Dihydroorotate + H2O <=> N-Carbamoyl-L-aspartate (R01993, EC 3.5.2.3). Catalysed by dihydroorotase: T8K17_09650, pyrC (T8K17_20390).
4) (S)-Dihydroorotate <=> Orotate. (S)-Dihydroorotate + Quinone <=> Orotate + Hydroquinone (R01868, EC 1.3.5.2). Catalysed by dihydroorotate dehydrogenase: T8K17_10210.
5) Orotate + 5-Phospho-alpha-D-ribose 1-diphosphate <=> Orotidine 5'-phosphate. Orotidine 5'-phosphate + Diphosphate <=> Orotate + 5-Phospho-alpha-D-ribose 1-diphosphate (R01870, EC 2.4.2.10). Catalysed by orotate phosphoribosyltransferase: T8K17_01600.
6) Orotidine 5'-phosphate <=> UMP. Orotidine 5'-phosphate <=> UMP + CO2 (R00965, EC 4.1.1.23). Catalysed by orotidine-5'-phosphate decarboxylase: pyrF (T8K17_11120).

[Ubiquinone biosynthesis, prokaryotes, chorismate (+ polyprenyl-PP) => ubiquinol (module M00117, partly present)]
1) Chorismate <=> 4-Hydroxybenzoate. Reaction R01302. No gene is listed for this step.
2) 4-Hydroxybenzoate + all-trans-Polyprenyl diphosphate <=> 4-Hydroxy-3-polyprenylbenzoate. all-trans-Polyprenyl diphosphate + 4-Hydroxybenzoate <=> 4-Hydroxy-3-polyprenylbenzoate + Diphosphate (R05000, EC 2.5.1.39). Catalysed by 4-hydroxybenzoate polyprenyltransferase: ubiA (T8K17_05915).
3) 4-Hydroxy-3-polyprenylbenzoate <=> 2-Polyprenylphenol. Reaction R04985. No gene is listed for this step.
4) 2-Polyprenylphenol <=> 2-Polyprenyl-6-hydroxyphenol. Reaction R08768. No gene is listed for this step.
5) 2-Polyprenyl-6-hydroxyphenol <=> 2-Polyprenyl-6-methoxyphenol. 2-Polyprenyl-6-hydroxyphenol + S-Adenosyl-L-methionine <=> 2-Polyprenyl-6-methoxyphenol + S-Adenosyl-L-homocysteine (R08769, EC 2.1.1.222). Catalysed by 2-polyprenyl-6-hydroxyphenyl methylase / 3-demethylubiquinone-9 3-methyltransferase: ubiG (T8K17_09155).
6) 2-Polyprenyl-6-methoxyphenol <=> 2-Methoxy-6-all-trans-polyprenyl-1,4-benzoquinol. 2-Polyprenyl-6-methoxyphenol + Oxygen <=> 2-Methoxy-6-all-trans-polyprenyl-1,4-benzoquinol + H2O (R12658, EC 1.14.13.-). Catalysed by 2-octaprenyl-6-methoxyphenol hydroxylase: T8K17_04350.
7) 2-Methoxy-6-all-trans-polyprenyl-1,4-benzoquinol <=> 5-Methoxy-2-methyl-3-(all-trans-polyprenyl)benzene-1,4-diol. S-Adenosyl-L-methionine + 2-Methoxy-6-all-trans-polyprenyl-1,4-benzoquinol <=> S-Adenosyl-L-homocysteine + 5-Methoxy-2-methyl-3-(all-trans-polyprenyl)benzene-1,4-diol (R09737, EC 2.1.1.201). Catalysed by demethylmenaquinone methyltransferase / 2-methoxy-6-polyprenyl-1,4-benzoquinol methylase: ubiE (T8K17_04245).
8) 5-Methoxy-2-methyl-3-(all-trans-polyprenyl)benzene-1,4-diol <=> 3-Demethylubiquinol. 5-Methoxy-2-methyl-3-(all-trans-polyprenyl)benzene-1,4-diol + Reduced acceptor + Oxygen <=> 3-Demethylubiquinol + Acceptor + H2O (R12067, EC 1.14.99.60). Catalysed by 3-demethoxyubiquinol 3-hydroxylase: T8K17_06455.
9) 3-Demethylubiquinol <=> Ubiquinol. S-Adenosyl-L-methionine + 3-Demethylubiquinol <=> S-Adenosyl-L-homocysteine + Ubiquinol (R12657, EC 2.1.1.64). Catalysed by 2-polyprenyl-6-hydroxyphenyl methylase / 3-demethylubiquinone-9 3-methyltransferase: ubiG.

[Betaine degradation, bacteria, betaine => pyruvate (module M00975, partly present)]
1) Betaine <=> N,N-Dimethylglycine. Betaine + NADH + H+ + Oxygen <=> N,N-Dimethylglycine + NAD+ + Formaldehyde + H2O (R13016, EC 1.14.13.251). Catalysed by glycine betaine monooxygenase A: T8K17_22510.
2) N,N-Dimethylglycine <=> Sarcosine. N,N-Dimethylglycine + Tetrahydrofolate + Electron-transferring flavoprotein <=> Sarcosine + 5,10-Methylenetetrahydrofolate + Reduced electron-transferring flavoprotein (R01565, EC 1.5.8.4). Catalysed by dimethylglycine dehydrogenase: T8K17_10120, T8K17_13700.
3) Sarcosine <=> Glycine. Sarcosine + H2O + Oxygen <=> Glycine + Formaldehyde + Hydrogen peroxide (R00610, EC 1.5.3.1). Catalysed by sarcosine oxidase, subunit alpha: T8K17_13145; sarcosine oxidase, subunit beta: T8K17_13155; sarcosine oxidase, subunit delta: T8K17_13150; sarcosine oxidase, subunit gamma: T8K17_13140. Alternatively: Sarcosine + Tetrahydrofolate + Oxygen <=> Glycine + 5,10-Methylenetetrahydrofolate + Hydrogen peroxide (R12967, EC 1.5.3.24). Catalysed by sarcosine oxidase, subunit alpha: T8K17_13145; sarcosine oxidase, subunit beta: T8K17_13155; sarcosine oxidase, subunit delta: T8K17_13150; sarcosine oxidase, subunit gamma: T8K17_13140.
4) Glycine <=> L-Serine. Reaction R00945 (T8K17_04150, glyA), as in step 1 of module M00140.
5) L-Serine <=> Pyruvate. L-Serine <=> Pyruvate + Ammonia (R00220, EC 4.3.1.17, 4.3.1.19). Catalysed by L-serine dehydratase: T8K17_22000; threonine dehydratase: T8K17_06090, T8K17_17575, T8K17_24365.

[Pyridoxal phosphate biosynthesis, erythrose-4P => pyridoxal-P (module M00124, partly present)]
1) D-Erythrose 4-phosphate <=> 4-Phospho-D-erythronate. Reaction R01825. No gene is listed for this step.
2) 4-Phospho-D-erythronate <=> 2-Oxo-3-hydroxy-4-phosphobutanoate. Reaction R04210. No gene is listed for this step.
3) 2-Oxo-3-hydroxy-4-phosphobutanoate <=> O-Phospho-4-hydroxy-L-threonine. O-Phospho-4-hydroxy-L-threonine + 2-Oxoglutarate <=> 2-Oxo-3-hydroxy-4-phosphobutanoate + L-Glutamate (R05085, EC 2.6.1.52). Catalysed by phosphoserine aminotransferase: T8K17_25085.
4) O-Phospho-4-hydroxy-L-threonine <=> 2-Amino-3-oxo-4-phosphonooxybutyrate. O-Phospho-4-hydroxy-L-threonine + NAD+ <=> 2-Amino-3-oxo-4-phosphonooxybutyrate + NADH + H+ (R05681, EC 1.1.1.262). Catalysed by 4-hydroxythreonine-4-phosphate dehydrogenase: pdxA (T8K17_19765).
5) 2-Amino-3-oxo-4-phosphonooxybutyrate <=> 3-Amino-2-oxopropyl phosphate. 2-Amino-3-oxo-4-phosphonooxybutyrate <=> 3-Amino-2-oxopropyl phosphate + CO2 (R07406, EC 1.1.1.262). Catalysed by 4-hydroxythreonine-4-phosphate dehydrogenase: pdxA.
6) 3-Amino-2-oxopropyl phosphate <=> Pyridoxine phosphate. 3-Amino-2-oxopropyl phosphate + 1-Deoxy-D-xylulose 5-phosphate <=> Pyridoxine phosphate + Orthophosphate + 2 H2O (R05838, EC 2.6.99.2). Catalysed by pyridoxine 5-phosphate synthase: T8K17_12045.
7) Pyridoxine phosphate <=> Pyridoxal phosphate. Pyridoxine phosphate + Oxygen <=> Hydrogen peroxide + Pyridoxal phosphate (R00278, EC 1.4.3.5). Catalysed by pyridoxamine 5'-phosphate oxidase: pdxH (T8K17_13635), T8K17_16365.

[Pyrimidine deoxyribonucleotide biosynthesis, UDP => dTTP (module M00938, partly present)]
1) UDP <=> dUDP. Reaction R02018 (T8K17_02360, T8K17_22515, T8K17_23885, T8K17_22520), as in step 7 of module M00053.
2) dUDP <=> dUTP. Reaction R02331 (ndk), as in step 8 of module M00053.
3) dUTP <=> dUMP. dUTP + H2O <=> dUMP + Diphosphate (R02100, EC 3.6.1.23). Catalysed by dUTP diphosphatase: dut (T8K17_00975).
4) dUMP <=> dTMP. Reaction R02101 or R06613. No gene is listed for this step.
5) dTMP <=> dTDP. ATP + dTMP <=> ADP + dTDP (R02094, EC 2.7.4.9). Catalysed by dTMP kinase: tmk (T8K17_18120).
6) dTDP <=> dTTP. ATP + dTDP <=> ADP + dTTP (R02093, EC 2.7.4.6). Catalysed by nucleoside-diphosphate kinase: ndk.

[Methylcitrate cycle (module M00982, partly present)]
1) Oxaloacetate + Propanoyl-CoA <=> 2-Methylcitrate. Reaction R00931. No gene is listed for this step.
2) 2-Methylcitrate <=> 2-Methyl-trans-aconitate. Reaction R11263. No gene is listed for this step.
3) 2-Methyl-trans-aconitate <=> (Z)-But-2-ene-1,2,3-tricarboxylate. Reaction R11264. No gene is listed for this step.
4) (Z)-But-2-ene-1,2,3-tricarboxylate <=> (2S,3R)-3-Hydroxybutane-1,2,3-tricarboxylate. (2S,3R)-3-Hydroxybutane-1,2,3-tricarboxylate <=> (Z)-But-2-ene-1,2,3-tricarboxylate + H2O (R04425, EC 4.2.1.99). Catalysed by aconitate hydratase A / 2-methylisocitrate dehydratase: acnA.
5) (2S,3R)-3-Hydroxybutane-1,2,3-tricarboxylate <=> Succinate. (2S,3R)-3-Hydroxybutane-1,2,3-tricarboxylate <=> Pyruvate + Succinate (R00409, EC 4.1.3.30). Catalysed by isocitrate/methylisocitrate lyase: aceA.
6) Succinate <=> Fumarate. Reaction R02164 (sdhA, T8K17_04410, sdhC, sdhD), as in step 8 of module M00009.
7) Fumarate <=> (S)-Malate. Reaction R01082 (T8K17_00655, fumC), as in step 9 of module M00009.
8) (S)-Malate <=> Oxaloacetate. Reaction R00342 (mdh), as in step 10 of module M00009.

[Tyrosine degradation, tyrosine => homogentisate (module M00044, partly present)]
1) L-Tyrosine <=> 3-(4-Hydroxyphenyl)pyruvate. L-Tyrosine + 2-Oxoglutarate <=> 3-(4-Hydroxyphenyl)pyruvate + L-Glutamate (R00734, EC 2.6.1.1, 2.6.1.9). Catalysed by aspartate aminotransferase: T8K17_11640; histidinol-phosphate aminotransferase: hisC.
2) 3-(4-Hydroxyphenyl)pyruvate <=> Homogentisate. 3-(4-Hydroxyphenyl)pyruvate + Oxygen <=> Homogentisate + CO2 (R02521, EC 1.13.11.27). Catalysed by 4-hydroxyphenylpyruvate dioxygenase: hppD (T8K17_00950).
3) Homogentisate <=> 4-Maleylacetoacetate. Homogentisate + Oxygen <=> 4-Maleylacetoacetate (R02519, EC 1.13.11.5). Catalysed by homogentisate 1,2-dioxygenase: hmgA (T8K17_21015).
4) 4-Maleylacetoacetate <=> 4-Fumarylacetoacetate. Reaction R03181. No gene is listed for this step.
5) 4-Fumarylacetoacetate <=> Acetoacetate + Fumarate. Acetoacetate + Fumarate <=> 4-Fumarylacetoacetate + H2O (R01364, EC 3.7.1.2). Catalysed by fumarylacetoacetase: fahA (T8K17_15035).

[Histidine degradation, histidine => N-formiminoglutamate => glutamate (module M00045, partly present)]
1) L-Histidine <=> Urocanate. L-Histidine <=> Urocanate + Ammonia (R01168, EC 4.3.1.3). Catalysed by histidine ammonia-lyase: hutH (T8K17_14730).
2) Urocanate <=> 4-Imidazolone-5-propanoate. 4-Imidazolone-5-propanoate <=> Urocanate + H2O (R02914, EC 4.2.1.49). Catalysed by urocanate hydratase: hutU (T8K17_14725).
3) 4-Imidazolone-5-propanoate <=> N-Formimino-L-glutamate. 4-Imidazolone-5-propanoate + H2O <=> N-Formimino-L-glutamate (R02288, EC 3.5.2.7). Catalysed by imidazolonepropionase: hutI (T8K17_12500).
4) N-Formimino-L-glutamate <=> N-Formyl-L-glutamate. N-Formimino-L-glutamate + H2O <=> N-Formyl-L-glutamate + Ammonia (R02286, EC 3.5.3.13). Catalysed by formimidoylglutamate deiminase: T8K17_16295.
5) N-Formyl-L-glutamate <=> L-Glutamate. Reaction R00525. No gene is listed for this step.

[NAD biosynthesis, aspartate => quinolinate => NAD (module M00115, partly present)]
1) L-Aspartate <=> Iminoaspartate. L-Aspartate + NAD+ <=> Iminoaspartate + NADH + H+ (R07410, EC 1.4.1.21). Catalysed by aspartate dehydrogenase: T8K17_16820, T8K17_24330. Alternatively: L-Aspartate + NADP+ <=> Iminoaspartate + NADPH + H+ (R07407, EC 1.4.1.21). Catalysed by aspartate dehydrogenase: T8K17_16820, T8K17_24330.
2) Iminoaspartate <=> Quinolinate. Reaction R04292. No gene is listed for this step.
3) Quinolinate <=> Nicotinate D-ribonucleotide. Reaction R03348. No gene is listed for this step.
4) Nicotinate D-ribonucleotide <=> Deamino-NAD+. ATP + Nicotinate D-ribonucleotide <=> Diphosphate + Deamino-NAD+ (R03005, EC 2.7.7.18). Catalysed by nicotinate-nucleotide adenylyltransferase: T8K17_02580.
5) Deamino-NAD+ <=> NAD+. ATP + Deamino-NAD+ + Ammonia <=> AMP + Diphosphate + NAD+ (R00189, EC 6.3.1.5). Catalysed by NAD+ synthase: T8K17_08335.

[Galactonate degradation, De Ley-Doudoroff pathway, galactonate => glycerate-3P (module M00552, partly present)]
1) D-Galactonate <=> 2-Dehydro-3-deoxy-D-galactonate. Reaction R03033. No gene is listed for this step.
2) 2-Dehydro-3-deoxy-D-galactonate <=> 2-Dehydro-3-deoxy-6-phospho-D-galactonate. ATP + 2-Dehydro-3-deoxy-D-galactonate <=> ADP + 2-Dehydro-3-deoxy-6-phospho-D-galactonate (R03387, EC 2.7.1.58). Catalysed by 2-dehydro-3-deoxygalactonokinase: T8K17_08820.
3) 2-Dehydro-3-deoxy-6-phospho-D-galactonate <=> D-Glyceraldehyde 3-phosphate. 2-Dehydro-3-deoxy-6-phospho-D-galactonate <=> Pyruvate + D-Glyceraldehyde 3-phosphate (R01064, EC 4.1.2.21). Catalysed by 2-dehydro-3-deoxyphosphogalactonate aldolase: T8K17_08825.
4) D-Glyceraldehyde 3-phosphate <=> 3-Phospho-D-glyceroyl phosphate. Reaction R01061 (gap), as in step 6 of module M00001.
5) 3-Phospho-D-glyceroyl phosphate <=> 3-Phospho-D-glycerate. Reaction R01512 (T8K17_04590), as in step 7 of module M00001.

[Semi-phosphorylative Entner-Doudoroff pathway, gluconate => glycerate-3P (module M00308, partly present)]
1) D-Gluconic acid <=> 2-Dehydro-3-deoxy-D-gluconate. Reaction R01538. No gene is listed for this step.
2) 2-Dehydro-3-deoxy-D-gluconate <=> 2-Dehydro-3-deoxy-6-phospho-D-gluconate. ATP + 2-Dehydro-3-deoxy-D-gluconate <=> ADP + 2-Dehydro-3-deoxy-6-phospho-D-gluconate (R01541, EC 2.7.1.45). Catalysed by 2-dehydro-3-deoxygluconokinase: T8K17_19090.
3) 2-Dehydro-3-deoxy-6-phospho-D-gluconate <=> D-Glyceraldehyde 3-phosphate + Pyruvate (R05605, EC 4.1.2.14). Catalysed by 2-dehydro-3-deoxyphosphogluconate aldolase / (4S)-4-hydroxy-2-oxoglutarate aldolase: eda (T8K17_03840).
4) D-Glyceraldehyde 3-phosphate <=> 3-Phospho-D-glyceroyl phosphate. Reaction R01061 (gap), as in step 6 of module M00001.
5) 3-Phospho-D-glyceroyl phosphate <=> 3-Phospho-D-glycerate. Reaction R01512 (T8K17_04590), as in step 7 of module M00001.

[GABA (gamma-Aminobutyrate) shunt (module M00027, partly present)]
1) L-Glutamate <=> 4-Aminobutanoate. Reaction R00261. No gene is listed for this step.
2) 4-Aminobutanoate <=> Succinate semialdehyde. 4-Aminobutanoate + Pyruvate <=> Succinate semialdehyde + L-Alanine (R10178, EC 2.6.1.96). Catalysed by 4-aminobutyrate---pyruvate transaminase: T8K17_11940.
3) Succinate semialdehyde <=> Succinate. Succinate semialdehyde + NAD+ + H2O <=> Succinate + NADH + H+ (R00713, EC 1.2.1.16). Catalysed by succinate-semialdehyde dehydrogenase / glutarate-semialdehyde dehydrogenase: T8K17_22220. Alternatively: Succinate semialdehyde + NADP+ + H2O <=> Succinate + NADPH + H+ (R00714, EC 1.2.1.16, 1.2.1.79). Catalysed by succinate-semialdehyde dehydrogenase / glutarate-semialdehyde dehydrogenase: T8K17_22220.

[Polyamine biosynthesis, arginine => agmatine => putrescine => spermidine (module M00133, partly present)]
1) L-Arginine <=> Agmatine. Reaction R00566. No gene is listed for this step.
2) Agmatine <=> Putrescine. Agmatine + H2O <=> Putrescine + Urea (R01157, EC 3.5.3.11). Catalysed by agmatinase: T8K17_04055.
3) New starting compound: S-Adenosyl-L-methionine <=> S-Adenosylmethioninamine. S-Adenosyl-L-methionine + H+ <=> S-Adenosylmethioninamine + CO2 (R00178, EC 4.1.1.50). Catalysed by S-adenosylmethionine decarboxylase: speD (T8K17_09485).
4) S-Adenosylmethioninamine + Putrescine <=> Spermidine. S-Adenosylmethioninamine + Putrescine <=> 5'-Methylthioadenosine + Spermidine (R01920, EC 2.5.1.16). Catalysed by spermidine synthase: speE (T8K17_09490).

[CMP-KDO biosynthesis, ribulose-5P => CMP-KDO (module M00063, partly present)]
1) D-Ribulose 5-phosphate <=> D-Arabinose 5-phosphate. D-Arabinose 5-phosphate <=> D-Ribulose 5-phosphate (R01530, EC 5.3.1.13). Catalysed by arabinose-5-phosphate isomerase: T8K17_08610.
2) D-Arabinose 5-phosphate <=> 3-Deoxy-D-manno-octulosonate 8-phosphate. 3-Deoxy-D-manno-octulosonate 8-phosphate + Orthophosphate <=> Phosphoenolpyruvate + D-Arabinose 5-phosphate + H2O (R03254, EC 2.5.1.55). Catalysed by 2-dehydro-3-deoxyphosphooctonate aldolase (KDO 8-P synthase): kdsA (T8K17_18665).
3) 3-Deoxy-D-manno-octulosonate 8-phosphate <=> 3-Deoxy-D-manno-octulosonate. Reaction R03350. No gene is listed for this step.
4) 3-Deoxy-D-manno-octulosonate <=> CMP-3-deoxy-D-manno-octulosonate. CTP + 3-Deoxy-D-manno-octulosonate <=> Diphosphate + CMP-3-deoxy-D-manno-octulosonate (R03351, EC 2.7.7.38). Catalysed by 3-deoxy-manno-octulosonate cytidylyltransferase (CMP-KDO synthetase): T8K17_02990.

[Pantothenate biosynthesis, valine/L-aspartate => pantothenate (module M00119, partly present)]
1) L-Valine <=> 3-Methyl-2-oxobutanoic acid. Reaction R01214 (T8K17_10205, T8K17_12945, T8K17_13445, T8K17_17655), as in step 5 of module M00019.
2) 3-Methyl-2-oxobutanoic acid <=> 2-Dehydropantoate. Reaction R01226. No gene is listed for this step.
3) 2-Dehydropantoate <=> (R)-Pantoate. (R)-Pantoate + NADP+ <=> 2-Dehydropantoate + NADPH + H+ (R02472, EC 1.1.1.169). Catalysed by 2-dehydropantoate 2-reductase: T8K17_01060, T8K17_03960, T8K17_08015, T8K17_17190, T8K17_20100.
4) New starting compound: L-Aspartate <=> beta-Alanine. Reaction R00489. No gene is listed for this step.
5) (R)-Pantoate + beta-Alanine <=> Pantothenate. ATP + (R)-Pantoate + beta-Alanine <=> AMP + Diphosphate + Pantothenate (R02473, EC 6.3.2.1). Catalysed by pantoate--beta-alanine ligase: T8K17_01315, panC (T8K17_10625).

[Isoleucine biosynthesis, pyruvate => 2-oxobutanoate (module M00535, partly present)]
1) Pyruvate <=> (R)-2-Methylmalate. Reaction R07399. No gene is listed for this step.
2) (R)-2-Methylmalate <=> 2-Methylmaleate. (R)-2-Methylmalate <=> 2-Methylmaleate + H2O (R03896, EC 4.2.1.35). Catalysed by 3-isopropylmalate/(R)-2-methylmalate dehydratase large subunit: leuC; 3-isopropylmalate/(R)-2-methylmalate dehydratase small subunit: leuD.
3) 2-Methylmaleate <=> D-erythro-3-Methylmalate. 2-Methylmaleate + H2O <=> D-erythro-3-Methylmalate (R03898, EC 4.2.1.35). Catalysed by 3-isopropylmalate/(R)-2-methylmalate dehydratase large subunit: leuC; 3-isopropylmalate/(R)-2-methylmalate dehydratase small subunit: leuD.
4) D-erythro-3-Methylmalate <=> 2-Oxobutanoate. 2-Oxobutanoate + CO2 + NADH + H+ <=> D-erythro-3-Methylmalate + NAD+ (R00994, EC 1.1.1.85). Catalysed by 3-isopropylmalate dehydrogenase: leuB, T8K17_24305, T8K17_24470.

[Purine degradation, xanthine => urea (module M00546, partly present)]
1) Xanthine <=> Urate. Reaction R02103 (paoC, T8K17_07470, T8K17_07475), as in step 7 of module M00958.
2) Urate <=> 5-Hydroxyisourate. Urate + NADH + H+ + Oxygen <=> 5-Hydroxyisourate + NAD+ + H2O (R09514, EC 1.14.13.113). Catalysed by FAD-dependent urate hydroxylase: T8K17_08420.
3) 5-Hydroxyisourate <=> 5-Hydroxy-2-oxo-4-ureido-2,5-dihydro-1H-imidazole-5-carboxylate. Reaction R06601. No gene is listed for this step.
4) 5-Hydroxy-2-oxo-4-ureido-2,5-dihydro-1H-imidazole-5-carboxylate <=> (S)-Allantoin. Reaction R06604. No gene is listed for this step.
5) (S)-Allantoin <=> Allantoate. (S)-Allantoin + H2O <=> Allantoate (R02425, EC 3.5.2.5). Catalysed by allantoinase: puuE (T8K17_07830), puuE (T8K17_17860), T8K17_24900.
6) Allantoate <=> Urea. Reaction R02422. No gene is listed for this step.

[Guanine ribonucleotide degradation, GMP => Urate (module M00959, partly present)]
1) GMP <=> Guanosine. GMP + H2O <=> Guanosine + Orthophosphate (R01227, EC 3.1.3.5). Catalysed by 5'-nucleotidase: T8K17_03115; 5'/3'-nucleotidase: surE.
2) Guanosine <=> Guanine. Guanosine + Orthophosphate <=> Guanine + alpha-D-Ribose 1-phosphate (R02147, EC 2.4.2.1). Catalysed by purine-nucleoside phosphorylase: T8K17_03325; purine-nucleoside/S-methyl-5'-thioadenosine phosphorylase / adenosine deaminase: pgeF.
3) Guanine <=> Xanthine. Reaction R01676. No gene is listed for this step.
4) Xanthine <=> Urate. Reaction R02103 (paoC, T8K17_07470, T8K17_07475), as in step 7 of module M00958.

[Thiamine biosynthesis, archaea, AIR (+ NAD+) => TMP/TPP (module M00896, partly present)]
1) Glycine + NAD+ <=> ADP-5-ethyl-4-methylthiazole-2-carboxylate. Reaction R12026. No gene is listed for this step.
2) ADP-5-ethyl-4-methylthiazole-2-carboxylate <=> 2-(2-Carboxy-4-methylthiazol-5-yl)ethyl phosphate. Reaction R10711. No gene is listed for this step.
